Starch and sucrose metabolism in Bacteroides pyogenes JCM 6292
Subsystem of AGORA2 Bacteroides pyogenes JCM 6292, a genome-scale metabolic model of Bacteroides pyogenes JCM 6292, version 2.01. It holds 7 reactions and 7 genes.

1. 1,4-beta-D-Glucan glucohydrolase (BGLA), EC 3.2.1.21
   cellobiose + Water → 2 D-glucose  (cytosol)
   Genes: JCM6292_RS13750

2. beta-glucosidase (methyl-alpha-D-glucoside) (MADGBG), EC 3.2.1.21
   Water + alpha-Methyl-D-glucoside ⇌ D-glucose + methanol  (cytosol)
   Genes: JCM6292_RS13750

3. beta-glucosidase (MBDGBG), EC 3.2.1.21
   Water + beta-Methylglucoside ⇌ D-glucose + methanol  (cytosol)
   Genes: JCM6292_RS13750

4. beta-fructofuranosidase (FFSD), EC 3.2.1.26
   Water + Sucrose 6-phosphate → D-Fructose + D-Glucose 6-phosphate  (cytosol)
   Genes: JCM6292_RS04555 or JCM6292_RS04535

5. Alpha-Glucosidase (MALT), EC 3.2.1.20
   Water + Maltose → 2 D-glucose  (cytosol)
   Genes: JCM6292_RS01000 or JCM6292_RS09740

6. maltose O-acetyltransferase (MALTATr), EC 2.3.1.79
   Acetyl-CoA + Maltose ⇌ Acetyl-maltose + Coenzyme A  (cytosol)
   Genes: JCM6292_RS02005

7. Alpha, Alpha-Trehalase (TREH), EC 3.2.1.28
   Water + Trehalose → 2 D-glucose  (cytosol)
   Genes: JCM6292_RS12255